Pathway: Cationic antimicrobial peptide (CAMP) resistance - Salmonella enterica subsp. enterica serovar Typhimurium UK-1
KEGG pathway sej01503
Organism: Salmonella enterica subsp. enterica serovar Typhimurium UK-1 (Prokaryotes > Bacteria > Enterobacteria > Salmonella)
The steps and any description are KEGG's general ones. This genome's genes are matched to them by orthology.
Class: Human Diseases > Drug resistance: antimicrobial

Interactions and regulation (reference wiring, genes placed by orthology):
- C18G peptide activates phoQ.
- phoQ activates phoP.
- phoP induces expression of pagP, yfbE, pmrF, yfbG, STMUK_2330 [arnD], arnT, STMUK_2332 [arnE], STMUK_2333 [arnF] and pmrD.
- pmrD activates basR.
- basR induces expression of yfbE, pmrF, yfbG, STMUK_2330 [arnD], arnT, STMUK_2332 [arnE], STMUK_2333 [arnF] and yjdB.
- basS activates basR.
- C18G peptide inhibits pgtE.
- sapA binds sapB.
- sapD binds sapB.
- sapF binds sapC.
- STMUK_0243 [cutF] activates cpxA.
- cpxA activates cpxR.
- cpxR induces expression of amiC/amiA/amiB, ycfS, htrA, dsbA, ppiA and marA.
- marA induces expression of acrA, acrB and tolC.
- acrA binds acrB.
- The complex of acrA + acrB binds tolC.
- lpxA activates KDO2-lipid A.

Genes:
- phoQ (STMUK_1198): sensor protein PhoQ [K07637; EC 2.7.13.3]
- phoP (STMUK_1199): DNA-binding transcriptional regulator PhoP [K07660]
- yhjW (STMUK_3622): phosphoethanolamine transferase [K12975; EC 2.7.8.42]
- pagP (STMUK_0633): palmitoyl transferase [K12973; EC 2.3.1.251]
- yfbE (STMUK_2327): UDP-4-amino-4-deoxy-L-arabinose--oxoglutarate aminotransferase [K07806; EC 2.6.1.87]
- pmrF (STMUK_2328): undecaprenyl phosphate 4-deoxy-4-formamido-L-arabinose transferase [K10012; EC 2.4.2.53]
- yfbG (STMUK_2329): bifunctional UDP-glucuronic acid decarboxylase/UDP-4-amino-4-deoxy-L-arabinose formyltransferase [K10011; EC 2.1.2.13, 1.1.1.305]
- STMUK_2330: putative cytoplasmic protein [K13014; EC 3.5.1.-]
- arnT (STMUK_2331): 4-amino-4-deoxy-L-arabinose transferase [K07264; EC 2.4.2.43]
- STMUK_2332: putative inner membrane protein [K12962]
- STMUK_2333: hypothetical protein [K12963]
- pmrD (STMUK_2334): polymyxin resistance protein B [K19238]
- basS (STMUK_4276): sensor protein BasS/PmrB [K07643; EC 2.7.13.3]
- basR (STMUK_4277): DNA-binding transcriptional regulator BasR [K07771]
- yjdB (STMUK_4278): putative cell division protein [K03760; EC 2.7.8.43]
- sapA (STMUK_1661): peptide transport protein [K19226]
- sapB (STMUK_1662): peptide transport protein [K19227]
- sapC (STMUK_1663): peptide transport protein [K19228]
- sapD (STMUK_1664): peptide transport protein [K19229]
- sapF (STMUK_1665): peptide transport protein [K19230]
- pgtE (STMUK_2425): outer membrane protease [K08477; EC 3.4.21.-]
- STMUK_0243: hypothetical protein [K06079]
- cpxA (STMUK_4043): two-component sensor protein [K07640; EC 2.7.13.3]
- cpxR (STMUK_4044): DNA-binding transcriptional regulator CpxR [K07662]
- amiC (STMUK_2979): N-acetylmuramoyl-L-alanine amidase [K01448; EC 3.5.1.28]
- amiA (STMUK_2482): N-acetylmuramoyl-l-alanine amidase I [K01448; EC 3.5.1.28]
- amiB (STMUK_4343): N-acetylmuramoyl-l-alanine amidase II [K01448; EC 3.5.1.28]
- ycfS (STMUK_1183): putative periplasmic protein [K19236]
- htrA (STMUK_0211): serine endoprotease [K04771; EC 3.4.21.107]
- dsbA (STMUK_3981): periplasmic protein disulfide isomerase I [K03673; EC 1.8.4.15]
- ppiA (STMUK_3458): peptidyl-prolyl cis-trans isomerase A (rotamase A) [K03767; EC 5.2.1.8]
- marA (STMUK_1484): DNA-binding transcriptional activator MarA [K13632]
- acrA (STMUK_0483): acridine efflux pump [K03585]
- acrB (STMUK_0482): acridine efflux pump [K18138]
- tolC (STMUK_3175): outer membrane channel protein [K12340]
- lpxA (STMUK_0230): UDP-N-acetylglucosamine acyltransferase [K00677; EC 2.3.1.129]
